Galactose metabolism in Loigolactobacillus coryniformis
Subsystem of Lactobacillus_coryniformis_subsp_coryniformis_CECT_5711 (opencobra/cobratoolbox), a genome-scale metabolic model of Loigolactobacillus coryniformis. It holds 7 reactions and 16 genes.

- 2-Dehydro-3-deoxy-D-galactonate 6-phosphate ⇌ pyruvate + Glyceraldehyde 3-phosphate in the cytosol. 2-dehydro-3-deoxy-6-phosphogalactonate aldolase (EC 4.1.2.21, 4.1.2.55), encoded by g.25201.CDS.1549.
- D-Tagatose 1,6-biphosphate ⇌ Glyceraldehyde 3-phosphate + Dihydroxyacetone phosphate in the cytosol. Tagatose-bisphosphate aldolase (EC 4.1.2.40), encoded by g.25201.CDS.2449.
- H+ + UTP + D-Glucose 1-phosphate ⇌ Diphosphate + UDPglucose in the cytosol. UTP-glucose-1-phosphate uridylyltransferase, encoded by g.25201.CDS.2122 or g.25201.CDS.531.
- UDPglucose ⇌ UDP-D-galactose(2-) in the cytosol. UDPglucose 4-epimerase (EC 5.1.3.2), encoded by g.25201.CDS.1199 or g.25201.CDS.1900 or g.25201.CDS.80.
- H+ + UTP + (2R,3R,4S,5R,6R)-3,4,5-trihydroxy-6-(hydroxymethyl)oxan-2-yl phosphate ⇌ Diphosphate + UDP-D-galactose(2-) in the cytosol. galactose-1-phosphate uridylyltransferase (EC 2.7.7.10, 2.7.7.64), encoded by g.25201.CDS.1867.
- H2O + Lactose → D-glucose + D-Galactose in the cytosol. b-galactosidase (EC 3.2.1.108, 3.2.1.23), encoded by g.25201.CDS.2428 or (g.25201.CDS.2044 or g.25201.CDS.2792 or g.25201.CDS.2644 or g.25201.CDS.2281) or g.25201.CDS.2424 or (g.25201.CDS.2044 or g.25201.CDS.2792 or g.25201.CDS.2644 or g.25201.CDS.2281).
- ATP + D-Galactose → H+ + ADP + (2R,3R,4S,5R,6R)-3,4,5-trihydroxy-6-(hydroxymethyl)oxan-2-yl phosphate in the cytosol. galactokinase, encoded by g.25201.CDS.1514 or g.25201.CDS.2275.